Path2Models BMID000000142084: Tetracycline biosynthesis
Organism: Burkholderia sp. KJ006
1 reaction and 5 genes.
The model assigns no subsystems; reactions are grouped by the KEGG pathway of their KEGG reaction, so a group may be only a fragment of its pathway. Arrows are two-way because the pipeline did not curate directions.

1. Acetyl-CoA:carbon-dioxide ligase (ADP-forming) (MNXR358_i), EC 6.4.1.2
   H(+) + malonyl-CoA(5-) + ADP + phosphate <-> acetyl-CoA(4-) + ATP + bicarbonate  (intracellular)
   Genes: MYA_0520 or MYA_0521 or MYA_1860 or MYA_3513 or MYA_4694

Genes: MYA_0520, MYA_0521, MYA_1860, MYA_3513, MYA_4694